A KEGG organism pathway
Organism: Yersinia ruckeri Big Creek 74 (serotype O2) (Prokaryotes > Bacteria > Enterobacteria > Yersinia)
The steps and any description are KEGG's general ones. This genome's genes are matched to them by orthology.

Reactions:
5-Hydroxy-L-tryptophan => Serotonin. 5-Hydroxy-L-tryptophan <=> Serotonin + CO2 (R02701, EC 4.1.1.28). Catalysed by aromatic-L-amino-acid/L-tryptophan decarboxylase: UGYR_01810.
L-Tryptophan => Tryptamine. L-Tryptophan <=> Tryptamine + CO2 (R00685, EC 4.1.1.105, 4.1.1.28). Catalysed by aromatic-L-amino-acid/L-tryptophan decarboxylase: UGYR_01810.
3-Hydroxyanthranilate => Cinnavalininate. 2 3-Hydroxyanthranilate + 4 Oxygen <=> Cinnavalininate + 2 Superoxide + 2 Hydrogen peroxide + 2 H+ (R02670, EC 1.11.1.6). Catalysed by catalase: UGYR_04695, UGYR_08915.
2-Oxoadipate => Glutaryl-CoA. 2-Oxoadipate + CoA + NAD+ <=> Glutaryl-CoA + CO2 + NADH + H+ (R01933, EC 1.2.1.-). Catalysed by dihydrolipoyl dehydrogenase: UGYR_09580, UGYR_13290; 2-oxoglutarate dehydrogenase E2 component (dihydrolipoamide succinyltransferase): UGYR_15495.
Crotonoyl-CoA => (S)-3-Hydroxybutanoyl-CoA. (S)-3-Hydroxybutanoyl-CoA <=> Crotonoyl-CoA + H2O (R03026, EC 4.2.1.17). Catalysed by 3-hydroxyacyl-CoA dehydrogenase / enoyl-CoA hydratase / 3-hydroxybutyryl-CoA epimerase: fadJ (UGYR_05080); 3-hydroxyacyl-CoA dehydrogenase / enoyl-CoA hydratase / 3-hydroxybutyryl-CoA epimerase / enoyl-CoA isomerase: fadB (UGYR_08895).
(S)-3-Hydroxybutanoyl-CoA => Acetoacetyl-CoA. (S)-3-Hydroxybutanoyl-CoA + NAD+ <=> Acetoacetyl-CoA + NADH + H+ (R01975, EC 1.1.1.35). Catalysed by 3-hydroxyacyl-CoA dehydrogenase / enoyl-CoA hydratase / 3-hydroxybutyryl-CoA epimerase: fadJ; 3-hydroxyacyl-CoA dehydrogenase / enoyl-CoA hydratase / 3-hydroxybutyryl-CoA epimerase / enoyl-CoA isomerase: fadB.
5-Hydroxykynurenine => 5-Hydroxykynurenamine. 5-Hydroxykynurenamine + CO2 <=> 5-Hydroxykynurenine (R04909, EC 4.1.1.28). Catalysed by aromatic-L-amino-acid/L-tryptophan decarboxylase: UGYR_01810.

The pathway described above: Tryptophan metabolism - Yersinia ruckeri Big Creek 74 (serotype O2)
KEGG pathway yrb00380
Class: Metabolism > Amino acid metabolism
